Caprolactam degradation in Pelobacter propionicus (strain DSM 2379)
Subsystem of Path2Models BMID000000140880, a genome-scale metabolic model of Pelobacter propionicus (strain DSM 2379). It holds 1 reaction.
The model assigns no subsystems; reactions are grouped by the KEGG pathway of their KEGG reaction, so a group may be only a fragment of its pathway. Arrows are two-way because the pipeline did not curate directions.

- H(+) + NADH(2-) + 3-oxoadipyl-CoA(5-) ⇌ 3-hydroxyadipyl-CoA + NAD(+) in the intracellular. (S)-3-hydroxyacyl-CoA:NAD+ oxidoreductase (EC 1.1.1.157, 1.1.1.35), no gene assigned. KEGG R06941.